One subsystem of Generic genome-scale metabolic model of Homo sapiens (QuantitativeBiology/ai-hackathon-humangem), a genome-scale metabolic model of Homo sapiens: 6 reactions and 3 genes.

1. Phenylalanine Transaminase, Mitochondrial, EC 2.6.1.58
   AKG + phenylalanine ⇌ glutamate + phenylpyruvate  (mitochondria)
   Genes: GOT2 or TAT

2. Formation of Phenyl-Lactate, EC 1.1.1.28
   NAD+ + Phenyllactate ⇌ H+ + NADH + phenylpyruvate  (cytosol)

3. Hydroxylation of 3- (3-Hydroxyphenyl)Propionate, EC 3.1.1.4
   H+ + NADPH + O2 + 3-(3-Hydroxy-Phenyl)Propionate → H2O + NADP+ + 3-(3-Hydroxy-Phenyl)Propionate Hydroxy Derivative  (cytosol)
   Evidence: PMID 11375750

4. Glucuronidation of 3- (3-Hydroxyphenyl)Propionate Hydroxy Derivative
   UDP-glucuronate + 3-(3-Hydroxy-Phenyl)Propionate Hydroxy Derivative → H+ + UDP + 3-(3-Hydroxy-Phenyl)Propionate Hydroxy Derivative Glucuronide  (cytosol)
   Evidence: PMID 11375750

5. phenylacetate-CoA ligase, mitochondrial
   ATP + CoA + phenylacetate → AMP + phenylacetyl-CoA + PPi  (mitochondria)

6. Glycine-N-Acetyltransferase, EC 2.3.1.13
   glycine + phenylacetyl-CoA ⇌ CoA + H+ + phenylacetylglycine  (mitochondria)
   Genes: GLYAT
   Evidence: PMID 18854818, 21591676

Genes: GOT2, TAT, GLYAT

Subsystem: Phenylalanine metabolism